Starch and sucrose metabolism in Arabidopsis thaliana
Subsystem of Model Exported from COBRA Toolbox (emilpaulitz/PCM), a genome-scale metabolic model of Arabidopsis thaliana. It holds 16 reactions and 22 genes.

1. Phosphoglucomutase (PGM_h), EC 5.4.2.2
   beta-D-glucose 6-phosphate ⇌ Glucose 1-phosphate  (chloroplast)
   Genes: AXG93_3751s1040
   KEGG R08639; MetaNetX MNXR145962

2. alpha-D-glucose 1,6-phosphomutase (R08639), EC 5.4.2.2
   2 H+, proton + Glucose 1-phosphate ⇌ D-Glucose 6-phosphate  (chloroplast)
   Genes: AXG93_3751s1040
   KEGG R08639; MetaNetX MNXR145962

3. D-glucose-6-phosphate aldose-ketose-isomerase (R00771), EC 5.3.1.9
   D-Glucose 6-phosphate ⇌ D-Fructose 6-phosphate  (chloroplast)
   Genes: AXG93_1487s1300
   KEGG R00771; MetaNetX MNXR197738

4. UDP-glucose:D-fructose-6-phosphate 2-alpha-D-glucosyltransferase (R00766), EC 2.4.1.14
   UDP-Glucose + D-Fructose 6-phosphate → Uridine diphosphate + H+, proton + Sucrose 6'-phosphate  (chloroplast)
   Genes: Potri.018G124700 or Potri.018G025100 or Potri.006G064300 or Potri.017G057800 or Potri.013G095500 or Potri.001G317600
   Rhea 22172, 22173; KEGG R00766; MetaNetX MNXR152236
   Note: Evidence and GPR from Uniprot or BRENDA

5. UDP-glucose:D-fructose 2-alpha-D-glucosyltransferase (R00806), EC 2.4.1.13
   UDP-Glucose + D-Fructose ⇌ Uridine diphosphate + H+, proton + Sucrose  (chloroplast)
   Genes: SUS2 [At5g49190]
   Rhea 55092, 55093; KEGG R00806; MetaNetX MNXR198219
   Note: Evidence and GPR from Uniprot or BRENDA

6. G1P adenylyltransferase (AGPase_h), EC 2.7.7.27
   Adenosine 5-triphosphate + H+, proton + Glucose 1-phosphate → Diphosphate, Pyrophosphate + ADP-Glucose  (chloroplast)
   Genes: (APS2 [At1g05610] and APL2 [At1g27680]) or (APS2 [At1g05610] and APL4 [At2g21590]) or (APS2 [At1g05610] and APL3 [At4g39210]) or (APS2 [At1g05610] and APL1 [At5g19220]) or (APL2 [At1g27680] and lcl_LVLJ01002295.1_prot_OAE25734.1_13949) or (APL4 [At2g21590] and lcl_LVLJ01002295.1_prot_OAE25734.1_13949) or (APL3 [At4g39210] and lcl_LVLJ01002295.1_prot_OAE25734.1_13949) or (APL1 [At5g19220] and lcl_LVLJ01002295.1_prot_OAE25734.1_13949)
   Rhea 12120, 12121; KEGG R00948; MetaNetX MNXR145051

7. starch synthase (StS_h1), EC 2.4.1.21
   H2O, water + ADP-Glucose → Adenosine 5-diphosphate + H+, proton + Starch, X+1 glucose units  (chloroplast)
   Genes: AXG93_1864s1190
   KEGG R06049

8. ATP:D-fructose 6-phosphotransferase (R00760), EC 2.7.1.1, 2.7.1.4
   Adenosine 5-triphosphate + H+, proton + D-Fructose → Adenosine 5-diphosphate + D-Fructose 6-phosphate  (chloroplast)
   Genes: AT1G66430 [At1g66430]
   Rhea 16125, 16126; KEGG R00760; MetaNetX MNXR106668

9. starch synthase (StS_h2), EC 2.4.1.21
   ADP-Glucose + Starch, X+1 glucose units → Adenosine 5-diphosphate + H+, proton + Starch, X+2 glucose units  (chloroplast)
   Genes: AXG93_1864s1190
   KEGG R06049

10. starch synthase (StS_h3), EC 2.4.1.21
   ADP-Glucose + Starch, X+2 glucose units → Adenosine 5-diphosphate + H+, proton + Starch, X+3 glucose units  (chloroplast)
   Genes: AXG93_1864s1190
   KEGG R06049

11. disproportionating enzyme (DPE11_h), EC 2.4.1.25
   2 Starch, X+3 glucose units → Glucose + Starch, X+5 glucose units  (chloroplast)
   KEGG R06069

12. amylase (bAMY1_h), EC 3.2.1.1, 3.2.1.2
   H2O, water + Starch, X+5 glucose units → Maltose + Starch, X+3 glucose units  (chloroplast)
   KEGG R06159

13. ADP-glucose glucose-1-phosphohydrolase (R00951), EC 3.6.1.21
   H2O, water + ADP-Glucose → Adenosine 5-monophosphate + 2 H+, proton + Glucose 1-phosphate  (chloroplast)
   Genes: NUDX14 [At4g11980]
   KEGG R00951; MetaNetX MNXR152882
   Note: Imported from aragem model, gpr from Uniprot

14. sucrose glucohydrolase (R00801), EC 3.2.1.10, 3.2.1.20, 3.2.1.26, 3.2.1.48
   H2O, water + Sucrose → Glucose + D-Fructose  (chloroplast)
   KEGG R00801; MetaNetX MNXR146419
   Note: Evidence and GPR from Uniprot or BRENDA

15. sucrose-6F-phosphate phosphohydrolase (R00805), EC 3.1.3.24
   H2O, water + Sucrose 6'-phosphate → Orthophosphate + 2 H+, proton + Sucrose  (chloroplast)
   Genes: Potri.006G199800 or Potri.008G013300 or Potri.016G066100
   Rhea 19289, 19290; KEGG R00805; MetaNetX MNXR146446
   Note: Evidence and GPR from Uniprot or BRENDA

16. trehalose-6-phosphate phosphohydrolase (R02778), EC 3.1.3.12
   H2O, water + alpha,alpha'-Trehalose 6-phosphate → Orthophosphate + 2 H+, proton + alpha,alpha-Trehalose  (chloroplast)
   Genes: A0AAN7RLJ0
   Rhea 23420, 23421; KEGG R02778; MetaNetX MNXR146581
   Note: Imported from aragem model, gpr from Uniprot